A KEGG organism pathway
Organism: Escherichia coli ATCC 8739 (Prokaryotes > Bacteria > Enterobacteria > Escherichia)
Derived from the reference map by orthology, which does not show that the pathway is active here.

## Reaction sequence 1
1. Putrescine => gamma-L-Glutamylputrescine. ATP + L-Glutamate + Putrescine <=> ADP + Orthophosphate + gamma-L-Glutamylputrescine (R07414, EC 6.3.1.11). Catalysed by gamma-glutamylputrescine synthase: EcolC_2328.
2. gamma-L-Glutamylputrescine => gamma-Glutamyl-gamma-aminobutyraldehyde. gamma-L-Glutamylputrescine + H2O + Oxygen <=> gamma-Glutamyl-gamma-aminobutyraldehyde + Ammonia + Hydrogen peroxide (R07415, EC 1.4.3.-). Catalysed by gamma-glutamylputrescine oxidase: EcolC_2324.
3. gamma-Glutamyl-gamma-aminobutyraldehyde => 4-(L-gamma-Glutamylamino)butanoate. gamma-Glutamyl-gamma-aminobutyraldehyde + NAD+ + H2O <=> 4-(L-gamma-Glutamylamino)butanoate + NADH + H+ (R07417, EC 1.2.1.99). Catalysed by 4-(gamma-glutamylamino)butanal dehydrogenase: EcolC_2325. Alternatively: gamma-Glutamyl-gamma-aminobutyraldehyde + NADP+ + H2O <=> 4-(L-gamma-Glutamylamino)butanoate + NADPH + H+ (R07418, EC 1.2.1.99). Catalysed by 4-(gamma-glutamylamino)butanal dehydrogenase: EcolC_2325.
4. 4-(L-gamma-Glutamylamino)butanoate => 4-Aminobutanoate. 4-(L-gamma-Glutamylamino)butanoate + H2O <=> 4-Aminobutanoate + L-Glutamate (R07419, EC 3.5.1.94). Catalysed by gamma-glutamyl-gamma-aminobutyrate hydrolase: EcolC_2327.

## Reaction sequence 2
1. L-Arginine => N2-Succinyl-L-arginine. Succinyl-CoA + L-Arginine <=> CoA + N2-Succinyl-L-arginine (R00832, EC 2.3.1.109). Catalysed by arginine N-succinyltransferase: EcolC_1885.
2. N2-Succinyl-L-arginine => N2-Succinyl-L-ornithine. N2-Succinyl-L-arginine + 2 H2O <=> N2-Succinyl-L-ornithine + CO2 + 2 Ammonia (R04189, EC 3.5.3.23). Catalysed by succinylarginine dihydrolase: EcolC_1887.
3. N2-Succinyl-L-ornithine => N-Succinyl-L-glutamate 5-semialdehyde. N2-Succinyl-L-ornithine + 2-Oxoglutarate <=> N-Succinyl-L-glutamate 5-semialdehyde + L-Glutamate (R04217, EC 2.6.1.81). Catalysed by succinylornithine aminotransferase: EcolC_1884.
4. N-Succinyl-L-glutamate 5-semialdehyde => N-Succinyl-L-glutamate. N-Succinyl-L-glutamate 5-semialdehyde + NAD+ + H2O <=> N-Succinyl-L-glutamate + NADH + H+ (R05049, EC 1.2.1.71). Catalysed by succinylglutamic semialdehyde dehydrogenase: EcolC_1886.
5. N-Succinyl-L-glutamate => L-Glutamate. N-Succinyl-L-glutamate + H2O <=> L-Glutamate + Succinate (R00411, EC 3.5.1.96). Catalysed by succinylglutamate desuccinylase: EcolC_1888.

## Reaction sequence 3
1. L-Arginine => Agmatine. L-Arginine <=> Agmatine + CO2 (R00566, EC 4.1.1.19). Catalysed by arginine decarboxylase: EcolC_3910; arginine decarboxylase: EcolC_0773.
2. Agmatine => Putrescine. Agmatine + H2O <=> Putrescine + Urea (R01157, EC 3.5.3.11). Catalysed by agmatinase: EcolC_0774.
3. New starting compound: S-Adenosyl-L-methionine => S-Adenosylmethioninamine. S-Adenosyl-L-methionine + H+ <=> S-Adenosylmethioninamine + CO2 (R00178, EC 4.1.1.50). Catalysed by S-adenosylmethionine decarboxylase: EcolC_3539.
4. S-Adenosylmethioninamine + Putrescine => Spermidine. S-Adenosylmethioninamine + Putrescine <=> 5'-Methylthioadenosine + Spermidine (R01920, EC 2.5.1.16). Catalysed by spermidine synthase: EcolC_3538.

## Reaction sequence 4
1. L-Glutamate => L-Glutamyl 5-phosphate. ATP + L-Glutamate <=> ADP + L-Glutamyl 5-phosphate (R00239, EC 2.7.2.11). Catalysed by glutamate 5-kinase: EcolC_3339.
2. L-Glutamyl 5-phosphate => L-Glutamate 5-semialdehyde. L-Glutamate 5-semialdehyde + Orthophosphate + NADP+ <=> L-Glutamyl 5-phosphate + NADPH + H+ (R03313, EC 1.2.1.41). Catalysed by glutamate-5-semialdehyde dehydrogenase: EcolC_3338.
3. L-Glutamate 5-semialdehyde <=> (S)-1-Pyrroline-5-carboxylate. L-Glutamate 5-semialdehyde <=> (S)-1-Pyrroline-5-carboxylate + H2O (R03314). Non-enzymatic.
4. (S)-1-Pyrroline-5-carboxylate <=> L-Proline. L-Proline + NADP+ <=> (S)-1-Pyrroline-5-carboxylate + NADPH + H+ (R01251, EC 1.5.1.2). Catalysed by pyrroline-5-carboxylate reductase: EcolC_3246.

## Reaction sequence 5
1. L-Proline => (S)-1-Pyrroline-5-carboxylate. L-Proline + Quinone <=> (S)-1-Pyrroline-5-carboxylate + Hydroquinone (R01253, EC 1.5.5.2). Catalysed by RHH-type transcriptional regulator, proline utilization regulon repressor / proline dehydrogenase / delta 1-pyrroline-5-carboxylate dehydrogenase: EcolC_2581.
2. (S)-1-Pyrroline-5-carboxylate <=> L-Glutamate 5-semialdehyde. L-Glutamate 5-semialdehyde <=> (S)-1-Pyrroline-5-carboxylate + H2O (R03314). Non-enzymatic.
3. L-Glutamate 5-semialdehyde => L-Glutamate. L-Glutamate 5-semialdehyde + NADP+ + H2O <=> L-Glutamate + NADPH + H+ (R13148, EC 1.2.1.88). Catalysed by RHH-type transcriptional regulator, proline utilization regulon repressor / proline dehydrogenase / delta 1-pyrroline-5-carboxylate dehydrogenase: EcolC_2581.

## Further reactions
- (S)-1-Pyrroline-5-carboxylate <=> L-Proline. L-Proline + NAD+ <=> (S)-1-Pyrroline-5-carboxylate + NADH + H+ (R01248, EC 1.5.1.2). Catalysed by pyrroline-5-carboxylate reductase: EcolC_3246.
- L-Ornithine => Putrescine. L-Ornithine <=> Putrescine + CO2 (R00670, EC 4.1.1.17). Catalysed by ornithine decarboxylase: EcolC_0749, EcolC_2963.
- 4-Aminobutyraldehyde => 4-Aminobutanoate. 4-Aminobutyraldehyde + NAD+ + H2O <=> 4-Aminobutanoate + NADH + H+ (R02549, EC 1.2.1.19). Catalysed by aminobutyraldehyde dehydrogenase: EcolC_2215.
- Putrescine => N-Acetylputrescine. Acetyl-CoA + Putrescine <=> CoA + N-Acetylputrescine (R01154, EC 2.3.1.57). Catalysed by diamine N-acetyltransferase: EcolC_2046.
- Putrescine => 4-Aminobutyraldehyde. Putrescine + 2-Oxoglutarate <=> 4-Aminobutyraldehyde + L-Glutamate (R01155, EC 2.6.1.82). Catalysed by putrescine aminotransferase: EcolC_0627.
- Creatinine => N-Methylhydantoin. Creatinine + H2O <=> N-Methylhydantoin + Ammonia (R02922, EC 3.5.4.21). Catalysed by cytosine/creatinine deaminase: EcolC_3288.
- L-Glutamate 5-semialdehyde => L-Glutamate. L-Glutamate 5-semialdehyde + NAD+ + H2O <=> L-Glutamate + NADH + H+ (R00245, EC 1.2.1.88). Catalysed by RHH-type transcriptional regulator, proline utilization regulon repressor / proline dehydrogenase / delta 1-pyrroline-5-carboxylate dehydrogenase: EcolC_2581.
- (S)-1-Pyrroline-5-carboxylate => L-Glutamate. (S)-1-Pyrroline-5-carboxylate + NAD+ + 2 H2O <=> L-Glutamate + NADH + H+ (R00707, EC 1.2.1.88). Catalysed by RHH-type transcriptional regulator, proline utilization regulon repressor / proline dehydrogenase / delta 1-pyrroline-5-carboxylate dehydrogenase: EcolC_2581.
- L-1-Pyrroline-3-hydroxy-5-carboxylate => Hydroxyproline. Hydroxyproline + NAD+ <=> L-1-Pyrroline-3-hydroxy-5-carboxylate + NADH + H+ (R03291, EC 1.5.1.2). Catalysed by pyrroline-5-carboxylate reductase: EcolC_3246.
- L-1-Pyrroline-3-hydroxy-5-carboxylate => Hydroxyproline. Hydroxyproline + NADP+ <=> L-1-Pyrroline-3-hydroxy-5-carboxylate + NADPH + H+ (R03293, EC 1.5.1.2). Catalysed by pyrroline-5-carboxylate reductase: EcolC_3246.
- L-4-Hydroxyglutamate semialdehyde => L-erythro-4-Hydroxyglutamate. L-erythro-4-Hydroxyglutamate + NADH + H+ <=> L-4-Hydroxyglutamate semialdehyde + NAD+ + H2O (R05051, EC 1.2.1.88). Catalysed by RHH-type transcriptional regulator, proline utilization regulon repressor / proline dehydrogenase / delta 1-pyrroline-5-carboxylate dehydrogenase: EcolC_2581.
- L-erythro-4-Hydroxyglutamate => (4R)-4-Hydroxy-2-oxoglutarate. L-erythro-4-Hydroxyglutamate + 2-Oxoglutarate <=> (4R)-4-Hydroxy-2-oxoglutarate + L-Glutamate (R05052, EC 2.6.1.1). Catalysed by aspartate aminotransferase: EcolC_2668.
- L-1-Pyrroline-3-hydroxy-5-carboxylate => L-erythro-4-Hydroxyglutamate. L-1-Pyrroline-3-hydroxy-5-carboxylate + NAD+ + 2 H2O <=> L-erythro-4-Hydroxyglutamate + NADH + H+ (R04444, EC 1.2.1.88). Catalysed by RHH-type transcriptional regulator, proline utilization regulon repressor / proline dehydrogenase / delta 1-pyrroline-5-carboxylate dehydrogenase: EcolC_2581.
- L-1-Pyrroline-3-hydroxy-5-carboxylate => L-erythro-4-Hydroxyglutamate. L-1-Pyrroline-3-hydroxy-5-carboxylate + NADP+ + 2 H2O <=> L-erythro-4-Hydroxyglutamate + NADPH + H+ (R04445, EC 1.2.1.88). Catalysed by RHH-type transcriptional regulator, proline utilization regulon repressor / proline dehydrogenase / delta 1-pyrroline-5-carboxylate dehydrogenase: EcolC_2581.

This pathway is Arginine and proline metabolism - Escherichia coli ATCC 8739.
KEGG pathway ecl00330
Class: Metabolism > Amino acid metabolism

## Modules complete in this genome
- Polyamine biosynthesis, arginine => agmatine => putrescine => spermidine (M00133)
- GABA biosynthesis, prokaryotes, putrescine => GABA (M00136)
- Proline biosynthesis, glutamate => proline (M00015)
- Arginine succinyltransferase pathway, arginine => glutamate (M00879)
- Proline degradation, proline => glutamate (M00970)
